A KEGG organism pathway
Organism: Klebsiella sp. LTGPAF-6F (Prokaryotes > Bacteria > Enterobacteria > Klebsiella) (part 4 of 11)
Derived from the reference map by orthology, which does not show that the pathway is active here.

## Reaction sequence 29
5. 2-Amino-3-oxo-4-phosphonooxybutyrate <=> 3-Amino-2-oxopropyl phosphate. 2-Amino-3-oxo-4-phosphonooxybutyrate <=> 3-Amino-2-oxopropyl phosphate + CO2 (R07406, EC 1.1.1.262). Catalysed by 4-hydroxythreonine-4-phosphate dehydrogenase: BJF97_04980.
6. 3-Amino-2-oxopropyl phosphate <=> Pyridoxine phosphate. 3-Amino-2-oxopropyl phosphate + 1-Deoxy-D-xylulose 5-phosphate <=> Pyridoxine phosphate + Orthophosphate + 2 H2O (R05838, EC 2.6.99.2). Catalysed by pyridoxine 5-phosphate synthase: BJF97_21685.
7. Pyridoxine phosphate <=> Pyridoxal phosphate. Pyridoxine phosphate + Oxygen <=> Hydrogen peroxide + Pyridoxal phosphate (R00278, EC 1.4.3.5). Catalysed by pyridoxamine 5'-phosphate oxidase: BJF97_16185.

## Reaction sequence 30
1. D-Fructose 6-phosphate <=> D-Glucosamine 6-phosphate. L-Glutamine + D-Fructose 6-phosphate <=> L-Glutamate + D-Glucosamine 6-phosphate (R00768, EC 2.6.1.16). Catalysed by glutamine---fructose-6-phosphate transaminase (isomerizing): BJF97_28835.
2. D-Glucosamine 6-phosphate <=> alpha-D-Glucosamine 1-phosphate. alpha-D-Glucosamine 1-phosphate <=> D-Glucosamine 6-phosphate (R02060, EC 5.4.2.10). Catalysed by phosphoglucosamine mutase: BJF97_25870.
3. alpha-D-Glucosamine 1-phosphate <=> N-Acetyl-alpha-D-glucosamine 1-phosphate. Acetyl-CoA + alpha-D-Glucosamine 1-phosphate <=> CoA + N-Acetyl-alpha-D-glucosamine 1-phosphate (R05332, EC 2.3.1.157). Catalysed by bifunctional UDP-N-acetylglucosamine pyrophosphorylase / glucosamine-1-phosphate N-acetyltransferase: BJF97_28840.
4. N-Acetyl-alpha-D-glucosamine 1-phosphate <=> UDP-N-acetyl-alpha-D-glucosamine. UTP + N-Acetyl-alpha-D-glucosamine 1-phosphate <=> Diphosphate + UDP-N-acetyl-alpha-D-glucosamine (R00416, EC 2.7.7.23). Catalysed by bifunctional UDP-N-acetylglucosamine pyrophosphorylase / glucosamine-1-phosphate N-acetyltransferase: BJF97_28840.
5. UDP-N-acetyl-alpha-D-glucosamine <=> UDP-N-acetyl-3-(1-carboxyvinyl)-D-glucosamine. Phosphoenolpyruvate + UDP-N-acetyl-alpha-D-glucosamine <=> UDP-N-acetyl-3-(1-carboxyvinyl)-D-glucosamine + Orthophosphate (R00660, EC 2.5.1.7). Catalysed by UDP-N-acetylglucosamine 1-carboxyvinyltransferase: BJF97_25935.
6. UDP-N-acetyl-3-(1-carboxyvinyl)-D-glucosamine <=> UDP-N-acetylmuramate. UDP-N-acetylmuramate + NAD+ <=> UDP-N-acetyl-3-(1-carboxyvinyl)-D-glucosamine + NADH + H+ (R03191, EC 1.3.1.98). Catalysed by UDP-N-acetylmuramate dehydrogenase: BJF97_01205. Alternatively: UDP-N-acetylmuramate + NADP+ <=> UDP-N-acetyl-3-(1-carboxyvinyl)-D-glucosamine + NADPH + H+ (R03192, EC 1.3.1.98). Catalysed by UDP-N-acetylmuramate dehydrogenase: BJF97_01205.

## Reaction sequence 31
1. Chorismate <=> Anthranilate. Chorismate + Ammonia <=> Anthranilate + Pyruvate + H2O (R00985, EC 4.1.3.27). Catalysed by anthranilate synthase component I: BJF97_12680; anthranilate synthase/phosphoribosyltransferase: BJF97_12675. Alternatively: Chorismate + L-Glutamine <=> Anthranilate + Pyruvate + L-Glutamate (R00986, EC 4.1.3.27). Catalysed by anthranilate synthase component I: BJF97_12680; anthranilate synthase/phosphoribosyltransferase: BJF97_12675.
2. Anthranilate <=> N-(5-Phospho-D-ribosyl)anthranilate. N-(5-Phospho-D-ribosyl)anthranilate + Diphosphate <=> Anthranilate + 5-Phospho-alpha-D-ribose 1-diphosphate (R01073, EC 2.4.2.18). Catalysed by anthranilate synthase/phosphoribosyltransferase: BJF97_12675.
3. N-(5-Phospho-D-ribosyl)anthranilate <=> 1-(2-Carboxyphenylamino)-1-deoxy-D-ribulose 5-phosphate (R03509, EC 5.3.1.24). Catalysed by indole-3-glycerol phosphate synthase / phosphoribosylanthranilate isomerase: BJF97_12670.
4. 1-(2-Carboxyphenylamino)-1-deoxy-D-ribulose 5-phosphate <=> Indoleglycerol phosphate. 1-(2-Carboxyphenylamino)-1-deoxy-D-ribulose 5-phosphate <=> Indoleglycerol phosphate + CO2 + H2O (R03508, EC 4.1.1.48). Catalysed by indole-3-glycerol phosphate synthase / phosphoribosylanthranilate isomerase: BJF97_12670.
5. Indoleglycerol phosphate <=> L-Tryptophan. L-Serine + Indoleglycerol phosphate <=> L-Tryptophan + D-Glyceraldehyde 3-phosphate + H2O (R02722, EC 4.2.1.20). Catalysed by tryptophan synthase alpha chain: BJF97_12660; tryptophan synthase beta chain: BJF97_12665.

## Reaction sequence 32
1. Acetyl-CoA + Oxaloacetate <=> Citrate. Reaction R00351 (BJF97_08920, BJF97_19470), as in step 1 of reaction sequence 3.
2. Citrate <=> cis-Aconitate. Reaction R01325 (BJF97_05350, BJF97_12745), as in step 2 of reaction sequence 3.
3. cis-Aconitate <=> Isocitrate. Reaction R01900 (BJF97_05350, BJF97_12745), as in step 2 of reaction sequence 3.
4. Isocitrate <=> Glyoxylate. Isocitrate <=> Succinate + Glyoxylate (R00479, EC 4.1.3.1). Catalysed by isocitrate/methylisocitrate lyase: BJF97_01435.
5. Acetyl-CoA + Glyoxylate <=> (S)-Malate. (S)-Malate + CoA <=> Acetyl-CoA + H2O + Glyoxylate (R00472, EC 2.3.3.9). Catalysed by malate synthase: BJF97_01430.
6. (S)-Malate <=> Oxaloacetate. Reaction R00342 (BJF97_26170), as in step 10 of reaction sequence 3.

## Reaction sequence 33 (genes listed for only part of it)
1. trans-Cinnamate <=> cis-3-(3-Carboxyethenyl)-3,5-cyclohexadiene-1,2-diol. Reaction R06783. No gene is listed for this step.
2. cis-3-(3-Carboxyethenyl)-3,5-cyclohexadiene-1,2-diol <=> trans-2,3-Dihydroxycinnamate. Reaction R06785. No gene is listed for this step.
3. From the substrate of step 1: trans-Cinnamate <=> trans-3-Hydroxycinnamate. Reaction R06781. No gene is listed for this step.
4. trans-3-Hydroxycinnamate <=> trans-2,3-Dihydroxycinnamate. trans-3-Hydroxycinnamate + Oxygen + NADH + H+ <=> trans-2,3-Dihydroxycinnamate + H2O + NAD+ (R06787, EC 1.14.13.127). Catalysed by 3-(3-hydroxy-phenyl)propionate hydroxylase: mhpA (BJF97_16850).
5. trans-2,3-Dihydroxycinnamate <=> 2-Hydroxy-6-ketononatrienedioate. trans-2,3-Dihydroxycinnamate + Oxygen <=> 2-Hydroxy-6-ketononatrienedioate (R06788, EC 1.13.11.16). Catalysed by 2,3-dihydroxyphenylpropionate 1,2-dioxygenase: mhpB (BJF97_16845).
6. 2-Hydroxy-6-ketononatrienedioate <=> 2-Hydroxy-2,4-pentadienoate. 2-Hydroxy-6-ketononatrienedioate + H2O <=> 2-Hydroxy-2,4-pentadienoate + Fumarate (R06789, EC 3.7.1.14). Catalysed by 2-hydroxy-6-oxonona-2,4-dienedioate hydrolase: BJF97_16840.
7. 2-Hydroxy-2,4-pentadienoate <=> 4-Hydroxy-2-oxopentanoate. 2-Hydroxy-2,4-pentadienoate + H2O <=> 4-Hydroxy-2-oxopentanoate (R02601, EC 4.2.1.80). Catalysed by 2-keto-4-pentenoate hydratase: BJF97_16835.
8. 4-Hydroxy-2-oxopentanoate <=> Acetaldehyde. Acetaldehyde + Pyruvate <=> 4-Hydroxy-2-oxopentanoate (R00750, EC 4.1.3.39). Catalysed by 4-hydroxy 2-oxovalerate aldolase: BJF97_16825.
9. Acetaldehyde <=> Acetyl-CoA. Acetaldehyde + CoA + NAD+ <=> Acetyl-CoA + NADH + H+ (R00228, EC 1.2.1.10). Catalysed by acetaldehyde dehydrogenase (acetylating): BJF97_04045; aldehyde dehydrogenase: BJF97_21185; acetaldehyde dehydrogenase / alcohol dehydrogenase: BJF97_17185; acetaldehyde dehydrogenase: BJF97_16830.

## Reaction sequence 34
1. UDP-glucose <=> UDP-glucuronate. UDP-glucose + H2O + 2 NAD+ <=> UDP-glucuronate + 2 NADH + 2 H+ (R00286, EC 1.1.1.22). Catalysed by UDPglucose 6-dehydrogenase: BJF97_19355.
2. UDP-glucuronate <=> UDP-L-Ara4O. UDP-glucuronate + NAD+ <=> UDP-L-Ara4O + CO2 + NADH + H+ (R07658, EC 1.1.1.305). Catalysed by UDP-4-amino-4-deoxy-L-arabinose formyltransferase / UDP-glucuronic acid dehydrogenase (UDP-4-keto-hexauronic acid decarboxylating): BJF97_27260.
3. UDP-L-Ara4O <=> UDP-L-Ara4N. UDP-L-Ara4O + L-Glutamate <=> UDP-L-Ara4N + 2-Oxoglutarate (R07659, EC 2.6.1.87). Catalysed by UDP-4-amino-4-deoxy-L-arabinose-oxoglutarate aminotransferase: BJF97_27270.
4. UDP-L-Ara4N <=> UDP-L-Ara4FN. 10-Formyltetrahydrofolate + UDP-L-Ara4N <=> Tetrahydrofolate + UDP-L-Ara4FN (R07660, EC 2.1.2.13). Catalysed by UDP-4-amino-4-deoxy-L-arabinose formyltransferase / UDP-glucuronic acid dehydrogenase (UDP-4-keto-hexauronic acid decarboxylating): BJF97_27260.
5. UDP-L-Ara4FN <=> Undecaprenyl phosphate alpha-L-Ara4FN. UDP-L-Ara4FN + di-trans,poly-cis-Undecaprenyl phosphate <=> Undecaprenyl phosphate alpha-L-Ara4FN + UDP (R07661, EC 2.4.2.53). Catalysed by undecaprenyl-phosphate 4-deoxy-4-formamido-L-arabinose transferase: BJF97_27265.
6. Undecaprenyl phosphate alpha-L-Ara4FN <=> Undecaprenyl phosphate alpha-L-Ara4N. Undecaprenyl phosphate alpha-L-Ara4FN + H2O <=> Undecaprenyl phosphate alpha-L-Ara4N + Formate (R07662, EC 3.5.1.-). Catalysed by undecaprenyl phosphate-alpha-L-ara4FN deformylase: BJF97_27255.

## Reaction sequence 35
1. D-Glucose 1-phosphate <=> ADP-glucose. ATP + D-Glucose 1-phosphate <=> Diphosphate + ADP-glucose (R00948, EC 2.7.7.27). Catalysed by glucose-1-phosphate adenylyltransferase: BJF97_26910.
2. ADP-glucose <=> Amylose. ADP-glucose + Amylose <=> ADP + Amylose (R02421, EC 2.4.1.21). Catalysed by starch synthase: BJF97_26905.
3. Amylose <=> Starch (R02110, EC 2.4.1.18). Catalysed by 1,4-alpha-glucan branching enzyme: BJF97_26920.
4. Starch <=> Maltodextrin. Starch + n H2O <=> (n+1) Maltodextrin (R11261, EC 3.2.1.68). Catalysed by isoamylase: BJF97_14660.
5. Maltodextrin <=> 1-alpha-D-[(1->4)-alpha-D-Glucosyl](n-1)-alpha-D-glucopyranoside (R01824, EC 5.4.99.15). Catalysed by (1->4)-alpha-D-glucan 1-alpha-D-glucosylmutase: BJF97_14655.
6. 1-alpha-D-[(1->4)-alpha-D-Glucosyl](n-1)-alpha-D-glucopyranoside <=> alpha,alpha-Trehalose. 1-alpha-D-[(1->4)-alpha-D-Glucosyl](n-1)-alpha-D-glucopyranoside + H2O <=> alpha,alpha-Trehalose + Maltodextrin (R11256, EC 3.2.1.141). Catalysed by maltooligosyltrehalose trehalohydrolase: BJF97_14650.

## Reaction sequence 36
1. UDP <=> dUDP. Reaction R02018 (BJF97_20310, BJF97_22610, BJF97_20315, BJF97_22615), as in step 7 of reaction sequence 22.
2. dUDP <=> dUTP. Reaction R02331 (BJF97_21485), as in step 8 of reaction sequence 22.
3. dUTP <=> dUMP. dUTP + H2O <=> dUMP + Diphosphate (R02100, EC 3.6.1.23). Catalysed by dUTP diphosphatase: BJF97_28120.
4. dUMP <=> dTMP. dUMP + 5,10-Methylenetetrahydrofolate <=> Dihydrofolate + dTMP (R02101, EC 2.1.1.45). Catalysed by thymidylate synthase: BJF97_23880.
5. dTMP <=> dTDP. ATP + dTMP <=> ADP + dTDP (R02094, EC 2.7.4.9). Catalysed by dTMP kinase: BJF97_11610.
6. dTDP <=> dTTP. ATP + dTDP <=> ADP + dTTP (R02093, EC 2.7.4.6). Catalysed by nucleoside-diphosphate kinase: BJF97_21485.

## Reaction sequence 37
1. L-Glutamate <=> N-Acetyl-L-glutamate. Acetyl-CoA + L-Glutamate <=> CoA + N-Acetyl-L-glutamate (R00259, EC 2.3.1.1). Catalysed by amino-acid N-acetyltransferase: BJF97_23830.
2. N-Acetyl-L-glutamate <=> N-Acetyl-L-glutamate 5-phosphate. ATP + N-Acetyl-L-glutamate <=> ADP + N-Acetyl-L-glutamate 5-phosphate (R02649, EC 2.7.2.8). Catalysed by acetylglutamate kinase: BJF97_00645.
3. N-Acetyl-L-glutamate 5-phosphate <=> N-Acetyl-L-glutamate 5-semialdehyde. N-Acetyl-L-glutamate 5-semialdehyde + Orthophosphate + NADP+ <=> N-Acetyl-L-glutamate 5-phosphate + NADPH + H+ (R03443, EC 1.2.1.38). Catalysed by N-acetyl-gamma-glutamyl-phosphate reductase: BJF97_00640.
4. N-Acetyl-L-glutamate 5-semialdehyde <=> N-Acetylornithine. N-Acetylornithine + 2-Oxoglutarate <=> N-Acetyl-L-glutamate 5-semialdehyde + L-Glutamate (R02283, EC 2.6.1.11). Catalysed by acetylornithine/N-succinyldiaminopimelate aminotransferase: BJF97_26710.
5. N-Acetylornithine <=> L-Ornithine. N-Acetylornithine + H2O <=> Acetate + L-Ornithine (R00669, EC 3.5.1.16). Catalysed by acetylornithine deacetylase: BJF97_00635, BJF97_13470.

## Reaction sequence 38
1. IMP <=> Xanthosine 5'-phosphate. IMP + NAD+ + H2O <=> Xanthosine 5'-phosphate + NADH + H+ (R01130, EC 1.1.1.205). Catalysed by IMP dehydrogenase: BJF97_21415.
2. Xanthosine 5'-phosphate <=> GMP. ATP + Xanthosine 5'-phosphate + Ammonia <=> AMP + Diphosphate + GMP (R01230, EC 6.3.5.2). Catalysed by GMP synthase (glutamine-hydrolysing): BJF97_14515, BJF97_21075, BJF97_21410. Alternatively: ATP + Xanthosine 5'-phosphate + L-Glutamine + H2O <=> AMP + Diphosphate + GMP + L-Glutamate (R01231, EC 6.3.5.2). Catalysed by GMP synthase (glutamine-hydrolysing): BJF97_14515, BJF97_21075, BJF97_21410.
3. GMP <=> GDP. ATP + GMP <=> ADP + GDP (R00332, EC 2.7.4.8). Catalysed by guanylate kinase: BJF97_28160.
4. GDP <=> GTP. ATP + GDP <=> ADP + GTP (R00330, EC 2.7.4.6). Catalysed by nucleoside-diphosphate kinase: BJF97_21485.

## Reaction sequence 39
1. UMP <=> UDP. ATP + UMP <=> ADP + UDP (R00158, EC 2.7.4.22). Catalysed by uridylate kinase: BJF97_05730.
2. UDP <=> UTP. ATP + UDP <=> ADP + UTP (R00156, EC 2.7.4.6). Catalysed by nucleoside-diphosphate kinase: BJF97_21485.
3. UTP <=> CTP. ATP + UTP + Ammonia <=> ADP + Orthophosphate + CTP (R00571, EC 6.3.4.2). Catalysed by CTP synthase: BJF97_10720, BJF97_23405. Alternatively: ATP + UTP + L-Glutamine + H2O <=> ADP + Orthophosphate + CTP + L-Glutamate (R00573, EC 6.3.4.2). Catalysed by CTP synthase: BJF97_10720, BJF97_23405.
4. CTP <=> CDP. ATP + CDP <=> ADP + CTP (R00570, EC 2.7.4.6). Catalysed by nucleoside-diphosphate kinase: BJF97_21485.

## Reaction sequence 40
1. Putrescine <=> gamma-L-Glutamylputrescine. ATP + L-Glutamate + Putrescine <=> ADP + Orthophosphate + gamma-L-Glutamylputrescine (R07414, EC 6.3.1.11). Catalysed by gamma-glutamylputrescine synthase: BJF97_11210.
2. gamma-L-Glutamylputrescine <=> gamma-Glutamyl-gamma-aminobutyraldehyde. gamma-L-Glutamylputrescine + H2O + Oxygen <=> gamma-Glutamyl-gamma-aminobutyraldehyde + Ammonia + Hydrogen peroxide (R07415, EC 1.4.3.-). Catalysed by gamma-glutamylputrescine oxidase: BJF97_11190.
3. gamma-Glutamyl-gamma-aminobutyraldehyde <=> 4-(L-gamma-Glutamylamino)butanoate. gamma-Glutamyl-gamma-aminobutyraldehyde + NAD+ + H2O <=> 4-(L-gamma-Glutamylamino)butanoate + NADH + H+ (R07417, EC 1.2.1.99). Catalysed by 4-(gamma-glutamylamino)butanal dehydrogenase: BJF97_11195. Alternatively: gamma-Glutamyl-gamma-aminobutyraldehyde + NADP+ + H2O <=> 4-(L-gamma-Glutamylamino)butanoate + NADPH + H+ (R07418, EC 1.2.1.99). Catalysed by 4-(gamma-glutamylamino)butanal dehydrogenase: BJF97_11195.
4. 4-(L-gamma-Glutamylamino)butanoate <=> 4-Aminobutanoate. 4-(L-gamma-Glutamylamino)butanoate + H2O <=> 4-Aminobutanoate + L-Glutamate (R07419, EC 3.5.1.94). Catalysed by gamma-glutamyl-gamma-aminobutyrate hydrolase: BJF97_11205.

## Reaction sequence 41
1. D-Glucuronate <=> D-Fructuronate (R01482, EC 5.3.1.12). Catalysed by glucuronate isomerase: BJF97_25555.
2. D-Fructuronate <=> D-Mannonate. D-Mannonate + NAD+ <=> D-Fructuronate + NADH + H+ (R02454, EC 1.1.1.57). Catalysed by fructuronate reductase: BJF97_06165, BJF97_15685.
3. D-Mannonate <=> 2-Dehydro-3-deoxy-D-gluconate. D-Mannonate <=> 2-Dehydro-3-deoxy-D-gluconate + H2O (R05606, EC 4.2.1.8). Catalysed by mannonate dehydratase: BJF97_06170; mannonate dehydratase: BJF97_15700, BJF97_23035.
4. 2-Dehydro-3-deoxy-D-gluconate <=> 2-Dehydro-3-deoxy-6-phospho-D-gluconate. ATP + 2-Dehydro-3-deoxy-D-gluconate <=> ADP + 2-Dehydro-3-deoxy-6-phospho-D-gluconate (R01541, EC 2.7.1.45). Catalysed by 2-dehydro-3-deoxygluconokinase: BJF97_27520, BJF97_27715.
5. 2-Dehydro-3-deoxy-6-phospho-D-gluconate <=> Pyruvate + D-Glyceraldehyde 3-phosphate. 2-Dehydro-3-deoxy-6-phospho-D-gluconate <=> D-Glyceraldehyde 3-phosphate + Pyruvate (R05605, EC 4.1.2.14). Catalysed by 2-dehydro-3-deoxyphosphogluconate aldolase / (4S)-4-hydroxy-2-oxoglutarate aldolase: BJF97_18030; 2-dehydro-3-deoxy-phosphogluconate aldolase: BJF97_24630.

## Reaction sequence 42
1. Sedoheptulose 7-phosphate <=> D-glycero-beta-D-manno-Heptose 7-phosphate (R05645, EC 5.3.1.28). Catalysed by D-sedoheptulose 7-phosphate isomerase: BJF97_05990.
2. D-glycero-beta-D-manno-Heptose 7-phosphate <=> D-glycero-beta-D-manno-Heptose 1,7-bisphosphate. ATP + D-glycero-beta-D-manno-Heptose 7-phosphate <=> ADP + D-glycero-beta-D-manno-Heptose 1,7-bisphosphate (R05646, EC 2.7.1.167). Catalysed by D-beta-D-heptose 7-phosphate kinase / D-beta-D-heptose 1-phosphate adenosyltransferase: BJF97_25250.
3. D-glycero-beta-D-manno-Heptose 1,7-bisphosphate <=> D-glycero-beta-D-manno-Heptose 1-phosphate. D-glycero-beta-D-manno-Heptose 1,7-bisphosphate + H2O <=> D-glycero-beta-D-manno-Heptose 1-phosphate + Orthophosphate (R05647, EC 3.1.3.82). Catalysed by D-glycero-D-manno-heptose 1,7-bisphosphate phosphatase: BJF97_05885.
4. D-glycero-beta-D-manno-Heptose 1-phosphate <=> ADP-D-glycero-beta-D-manno-heptose. ATP + D-glycero-beta-D-manno-Heptose 1-phosphate <=> Diphosphate + ADP-D-glycero-beta-D-manno-heptose (R05644, EC 2.7.7.70). Catalysed by D-beta-D-heptose 7-phosphate kinase / D-beta-D-heptose 1-phosphate adenosyltransferase: BJF97_25250.
5. ADP-D-glycero-beta-D-manno-heptose <=> ADP-L-glycero-beta-D-manno-heptose (R05176, EC 5.1.3.20). Catalysed by ADP-L-glycero-D-manno-heptose 6-epimerase: BJF97_28025.

## Reaction sequence 43
1. L-Histidine <=> Urocanate. L-Histidine <=> Urocanate + Ammonia (R01168, EC 4.3.1.3). Catalysed by histidine ammonia-lyase: BJF97_06275, BJF97_09295.
2. Urocanate <=> 4-Imidazolone-5-propanoate. 4-Imidazolone-5-propanoate <=> Urocanate + H2O (R02914, EC 4.2.1.49). Catalysed by urocanate hydratase: BJF97_09290.
3. 4-Imidazolone-5-propanoate <=> N-Formimino-L-glutamate. 4-Imidazolone-5-propanoate + H2O <=> N-Formimino-L-glutamate (R02288, EC 3.5.2.7). Catalysed by imidazolonepropionase: BJF97_06310, BJF97_09280, BJF97_29190.
4. N-Formimino-L-glutamate <=> N-Formyl-L-glutamate. N-Formimino-L-glutamate + H2O <=> N-Formyl-L-glutamate + Ammonia (R02286, EC 3.5.3.13). Catalysed by formimidoylglutamate deiminase: BJF97_06260, BJF97_29155.
5. N-Formyl-L-glutamate <=> L-Glutamate. N-Formyl-L-glutamate + H2O <=> Formate + L-Glutamate (R00525, EC 3.5.1.68). Catalysed by N-formylglutamate deformylase: BJF97_06315, BJF97_29195.

## Reaction sequence 44
1. L-Aspartate <=> Iminoaspartate. L-Aspartate + Oxygen <=> Iminoaspartate + Hydrogen peroxide (R00481, EC 1.4.3.16). Catalysed by L-aspartate oxidase: BJF97_21735.
2. Iminoaspartate <=> Quinolinate. Quinolinate + 2 H2O + Orthophosphate <=> Iminoaspartate + Glycerone phosphate (R04292, EC 2.5.1.72). Catalysed by quinolinate synthase: BJF97_09140.
3. Quinolinate <=> Nicotinate D-ribonucleotide. Nicotinate D-ribonucleotide + Diphosphate + CO2 <=> Quinolinate + 5-Phospho-alpha-D-ribose 1-diphosphate (R03348, EC 2.4.2.19). Catalysed by nicotinate-nucleotide pyrophosphorylase (carboxylating): BJF97_05285.
4. Nicotinate D-ribonucleotide <=> Deamino-NAD+. ATP + Nicotinate D-ribonucleotide <=> Diphosphate + Deamino-NAD+ (R03005, EC 2.7.7.1, 2.7.7.18). Catalysed by nicotinate-nucleotide adenylyltransferase: BJF97_08570; HTH-type transcriptional regulator, transcriptional repressor of NAD biosynthesis genes: BJF97_04630.
5. Deamino-NAD+ <=> NAD+. ATP + Deamino-NAD+ + Ammonia <=> AMP + Diphosphate + NAD+ (R00189, EC 6.3.1.5). Catalysed by NAD+ synthase: BJF97_12530.

## Reaction sequence 45
1. L-Valine <=> 3-Methyl-2-oxobutanoic acid. Reaction R01214 (BJF97_00760, BJF97_10855, BJF97_31570), as in step 5 of reaction sequence 6.
2. 3-Methyl-2-oxobutanoic acid <=> 2-Dehydropantoate. 5,10-Methylenetetrahydrofolate + 3-Methyl-2-oxobutanoic acid + H2O <=> Tetrahydrofolate + 2-Dehydropantoate (R01226, EC 2.1.2.11). Catalysed by 3-methyl-2-oxobutanoate hydroxymethyltransferase: BJF97_05490.
3. 2-Dehydropantoate <=> (R)-Pantoate. (R)-Pantoate + NADP+ <=> 2-Dehydropantoate + NADPH + H+ (R02472, EC 1.1.1.169). Catalysed by 2-dehydropantoate 2-reductase: BJF97_06935, BJF97_15090.
4. New starting compound: L-Aspartate <=> beta-Alanine. L-Aspartate <=> beta-Alanine + CO2 (R00489, EC 4.1.1.11). Catalysed by aspartate 1-decarboxylase: BJF97_05480.
5. (R)-Pantoate + beta-Alanine <=> Pantothenate. ATP + (R)-Pantoate + beta-Alanine <=> AMP + Diphosphate + Pantothenate (R02473, EC 6.3.2.1). Catalysed by pantoate--beta-alanine ligase: BJF97_05485.

## Reaction sequence 46
1. Pantothenate <=> D-4'-Phosphopantothenate. ATP + Pantothenate <=> ADP + D-4'-Phosphopantothenate (R03018, EC 2.7.1.33). Catalysed by type I pantothenate kinase: BJF97_01215.
2. D-4'-Phosphopantothenate <=> (R)-4'-Phosphopantothenoyl-L-cysteine. CTP + D-4'-Phosphopantothenate + L-Cysteine <=> CMP + Diphosphate + (R)-4'-Phosphopantothenoyl-L-cysteine (R04231, EC 6.3.2.5). Catalysed by phosphopantothenoylcysteine decarboxylase / phosphopantothenate---cysteine ligase: BJF97_28115.
3. (R)-4'-Phosphopantothenoyl-L-cysteine <=> Pantetheine 4'-phosphate. (R)-4'-Phosphopantothenoyl-L-cysteine <=> Pantetheine 4'-phosphate + CO2 (R03269, EC 4.1.1.36). Catalysed by phosphopantothenoylcysteine decarboxylase / phosphopantothenate---cysteine ligase: BJF97_28115.
4. Pantetheine 4'-phosphate <=> Dephospho-CoA. ATP + Pantetheine 4'-phosphate <=> Diphosphate + Dephospho-CoA (R03035, EC 2.7.7.3). Catalysed by pantetheine-phosphate adenylyltransferase: BJF97_28090.
5. Dephospho-CoA <=> CoA. ATP + Dephospho-CoA <=> ADP + CoA (R00130, EC 2.7.1.24). Catalysed by dephospho-CoA kinase: BJF97_05260.

## Reaction sequence 47
1. Pimeloyl-[acyl-carrier protein] <=> 8-Amino-7-oxononanoate. Pimeloyl-[acyl-carrier protein] + L-Alanine <=> 8-Amino-7-oxononanoate + Acyl-carrier protein + CO2 (R10124, EC 2.3.1.47). Catalysed by 8-amino-7-oxononanoate synthase: BJF97_09320.
2. New starting compound: Pimeloyl-CoA <=> 8-Amino-7-oxononanoate. Pimeloyl-CoA + L-Alanine <=> 8-Amino-7-oxononanoate + CoA + CO2 (R03210, EC 2.3.1.47). Catalysed by 8-amino-7-oxononanoate synthase: BJF97_09320.
3. 8-Amino-7-oxononanoate <=> 7,8-Diaminononanoate. S-Adenosyl-L-methionine + 8-Amino-7-oxononanoate <=> S-Adenosyl-4-methylthio-2-oxobutanoate + 7,8-Diaminononanoate (R03231, EC 2.6.1.62). Catalysed by adenosylmethionine---8-amino-7-oxononanoate aminotransferase: BJF97_09310.
4. 7,8-Diaminononanoate <=> Dethiobiotin. ATP + 7,8-Diaminononanoate + CO2 <=> ADP + Orthophosphate + Dethiobiotin (R03182, EC 6.3.3.3). Catalysed by dethiobiotin synthetase: BJF97_09330, BJF97_15755.
5. Dethiobiotin <=> Biotin. Dethiobiotin + Sulfur donor + 2 S-Adenosyl-L-methionine + 2 e- + 2 H+ <=> Biotin + 2 L-Methionine + 2 5'-Deoxyadenosine (R01078, EC 2.8.1.6). Catalysed by biotin synthase: BJF97_09315.

## Reaction sequence 48
1. 3,4-Dihydroxyphenylacetate <=> 2-Hydroxy-5-carboxymethylmuconate semialdehyde. 3,4-Dihydroxyphenylacetate + Oxygen <=> 2-Hydroxy-5-carboxymethylmuconate semialdehyde (R03303, EC 1.13.11.15). Catalysed by 3,4-dihydroxyphenylacetate 2,3-dioxygenase: BJF97_04320.
2. 2-Hydroxy-5-carboxymethylmuconate semialdehyde <=> 5-Carboxymethyl-2-hydroxymuconate. 2-Hydroxy-5-carboxymethylmuconate semialdehyde + NAD+ + H2O <=> 5-Carboxymethyl-2-hydroxymuconate + NADH + H+ (R04418, EC 1.2.1.60). Catalysed by 5-carboxymethyl-2-hydroxymuconic-semialdehyde dehydrogenase: BJF97_04325.
3. 5-Carboxymethyl-2-hydroxymuconate <=> 5-Carboxy-2-oxohept-3-enedioate (R04379, EC 5.3.3.10). Catalysed by 5-carboxymethyl-2-hydroxymuconate isomerase: BJF97_04315.
4. 5-Carboxy-2-oxohept-3-enedioate <=> 2-Hydroxyhepta-2,4-dienedioate. 5-Carboxy-2-oxohept-3-enedioate <=> 2-Hydroxyhepta-2,4-dienedioate + CO2 (R04380, EC 4.1.1.68). Catalysed by 5-oxopent-3-ene-1,2,5-tricarboxylate decarboxylase / 2-hydroxyhepta-2,4-diene-1,7-dioate isomerase: BJF97_04330, BJF97_04335.
5. 2-Hydroxyhepta-2,4-dienedioate <=> 2-Oxohept-3-enedioate. 2-Oxohept-3-enedioate <=> 2-Hydroxyhepta-2,4-dienedioate (R04134, EC 5.3.3.-). Catalysed by 5-oxopent-3-ene-1,2,5-tricarboxylate decarboxylase / 2-hydroxyhepta-2,4-diene-1,7-dioate isomerase: BJF97_04330, BJF97_04335.

## Reaction sequence 49
1. Ascorbate <=> L-Ascorbate 6-phosphate. Protein N(pi)-phospho-L-histidine + Ascorbate <=> Protein histidine + L-Ascorbate 6-phosphate (R07671, EC 2.7.1.194). Catalysed by ascorbate PTS system EIIA or EIIAB component: BJF97_00260, BJF97_03345, BJF97_10270, BJF97_15070, BJF97_20640; ascorbate PTS system EIIB component: BJF97_00240, BJF97_03340, BJF97_10290, BJF97_15065, BJF97_20635; ascorbate PTS system EIIC component: BJF97_00245, BJF97_03335, BJF97_10285, BJF97_15060, BJF97_20630.
2. L-Ascorbate 6-phosphate <=> 3-Dehydro-L-gulonate 6-phosphate. L-Ascorbate 6-phosphate + H2O <=> 3-Dehydro-L-gulonate 6-phosphate (R07677, EC 3.1.1.-). Catalysed by L-ascorbate 6-phosphate lactonase: BJF97_03330.
3. 3-Dehydro-L-gulonate 6-phosphate <=> L-Xylulose 5-phosphate. 3-Dehydro-L-gulonate 6-phosphate + H+ <=> L-Xylulose 5-phosphate + CO2 (R07125, EC 4.1.1.85). Catalysed by 3-dehydro-L-gulonate-6-phosphate decarboxylase: ulaD (BJF97_03350), sgbH (BJF97_27865).
4. L-Xylulose 5-phosphate <=> L-Ribulose 5-phosphate. L-Ribulose 5-phosphate <=> L-Xylulose 5-phosphate (R03244, EC 5.1.3.22). Catalysed by L-ribulose-5-phosphate 3-epimerase: BJF97_03355, BJF97_08825, BJF97_27870.
5. L-Ribulose 5-phosphate <=> D-Xylulose 5-phosphate (R05850, EC 5.1.3.4). Catalysed by L-ribulose-5-phosphate 4-epimerase: BJF97_03360, BJF97_05035, BJF97_08830, BJF97_27875, BJF97_31535.

## Reaction sequence 50
1. D-Galactonate <=> 2-Dehydro-3-deoxy-D-galactonate. D-Galactonate <=> 2-Dehydro-3-deoxy-D-galactonate + H2O (R03033, EC 4.2.1.6). Catalysed by galactonate dehydratase: BJF97_28690.
2. 2-Dehydro-3-deoxy-D-galactonate <=> 2-Dehydro-3-deoxy-6-phospho-D-galactonate. ATP + 2-Dehydro-3-deoxy-D-galactonate <=> ADP + 2-Dehydro-3-deoxy-6-phospho-D-galactonate (R03387, EC 2.7.1.58). Catalysed by 2-dehydro-3-deoxygalactonokinase: BJF97_04365, BJF97_28700.
3. 2-Dehydro-3-deoxy-6-phospho-D-galactonate <=> D-Glyceraldehyde 3-phosphate. 2-Dehydro-3-deoxy-6-phospho-D-galactonate <=> Pyruvate + D-Glyceraldehyde 3-phosphate (R01064, EC 4.1.2.21). Catalysed by 2-dehydro-3-deoxyphosphogalactonate aldolase: BJF97_04370, BJF97_28695.
4. D-Glyceraldehyde 3-phosphate <=> 3-Phospho-D-glyceroyl phosphate. Reaction R01061 (BJF97_12370, BJF97_13585, BJF97_13755), as in step 6 of reaction sequence 11.
5. 3-Phospho-D-glyceroyl phosphate <=> 3-Phospho-D-glycerate. Reaction R01512 (BJF97_24775), as in step 7 of reaction sequence 11.

## Reaction sequence 51
1. D-Galacturonate <=> D-Tagaturonate (R01983, EC 5.3.1.12). Catalysed by glucuronate isomerase: BJF97_25555.
2. D-Tagaturonate <=> D-Altronate. D-Altronate + NAD+ <=> D-Tagaturonate + NADH + H+ (R02555, EC 1.1.1.58). Catalysed by tagaturonate reductase: BJF97_04405, BJF97_15435.
3. D-Altronate <=> 2-Dehydro-3-deoxy-D-gluconate. D-Altronate <=> 2-Dehydro-3-deoxy-D-gluconate + H2O (R01540, EC 4.2.1.7). Catalysed by altronate hydrolase: BJF97_25550, BJF97_27015.
4. 2-Dehydro-3-deoxy-D-gluconate <=> 2-Dehydro-3-deoxy-6-phospho-D-gluconate. Reaction R01541 (BJF97_27520, BJF97_27715), as in step 4 of reaction sequence 41.
5. 2-Dehydro-3-deoxy-6-phospho-D-gluconate <=> Pyruvate + D-Glyceraldehyde 3-phosphate. Reaction R05605 (BJF97_18030, BJF97_24630), as in step 5 of reaction sequence 41.

## Reaction sequence 52
1. L-Arginine <=> N2-Succinyl-L-arginine. Succinyl-CoA + L-Arginine <=> CoA + N2-Succinyl-L-arginine (R00832, EC 2.3.1.109). Catalysed by arginine N-succinyltransferase: BJF97_12490.
2. N2-Succinyl-L-arginine <=> N2-Succinyl-L-ornithine. N2-Succinyl-L-arginine + 2 H2O <=> N2-Succinyl-L-ornithine + CO2 + 2 Ammonia (R04189, EC 3.5.3.23). Catalysed by succinylarginine dihydrolase: BJF97_12500.
3. N2-Succinyl-L-ornithine <=> N-Succinyl-L-glutamate 5-semialdehyde. N2-Succinyl-L-ornithine + 2-Oxoglutarate <=> N-Succinyl-L-glutamate 5-semialdehyde + L-Glutamate (R04217, EC 2.6.1.81). Catalysed by succinylornithine aminotransferase: BJF97_12485.
4. N-Succinyl-L-glutamate 5-semialdehyde <=> N-Succinyl-L-glutamate. N-Succinyl-L-glutamate 5-semialdehyde + NAD+ + H2O <=> N-Succinyl-L-glutamate + NADH + H+ (R05049, EC 1.2.1.71). Catalysed by succinylglutamic semialdehyde dehydrogenase: BJF97_12495.
5. N-Succinyl-L-glutamate <=> L-Glutamate. N-Succinyl-L-glutamate + H2O <=> L-Glutamate + Succinate (R00411, EC 3.5.1.96). Catalysed by succinylglutamate desuccinylase: BJF97_12505.

## Reaction sequence 53
1. GTP <=> (8S)-3',8-Cyclo-7,8-dihydroguanosine 5'-triphosphate. GTP + S-Adenosyl-L-methionine + Reduced acceptor <=> (8S)-3',8-Cyclo-7,8-dihydroguanosine 5'-triphosphate + 5'-Deoxyadenosine + L-Methionine + Acceptor (R09394, EC 4.1.99.22). Catalysed by GTP 3',8-cyclase: moaA (BJF97_09365).
2. (8S)-3',8-Cyclo-7,8-dihydroguanosine 5'-triphosphate <=> Precursor Z. (8S)-3',8-Cyclo-7,8-dihydroguanosine 5'-triphosphate + H2O <=> Precursor Z + Diphosphate (R11372, EC 4.6.1.17). Catalysed by cyclic pyranopterin monophosphate synthase: BJF97_09375.
3. Precursor Z <=> Molybdopterin. Precursor Z + 2 Thiocarboxy-[sulfur-carrier protein] <=> Molybdopterin + 2 Sulfur-carrier protein (R09395, EC 2.8.1.12). Catalysed by molybdopterin synthase catalytic subunit: moaE (BJF97_09385).
4. Molybdopterin <=> Adenylated molybdopterin. ATP + Molybdopterin <=> Diphosphate + Adenylated molybdopterin (R09726, EC 2.7.7.75). Catalysed by molybdopterin adenylyltransferase: BJF97_09370; molybdopterin adenylyltransferase: BJF97_04725.
5. Adenylated molybdopterin <=> Molybdoenzyme molybdenum cofactor. Adenylated molybdopterin + Molybdate <=> Molybdoenzyme molybdenum cofactor + AMP + H2O (R09735, EC 2.10.1.1). Catalysed by molybdopterin molybdotransferase: BJF97_09645.

The pathway described above: Metabolic pathways - Klebsiella sp. LTGPAF-6F
KEGG pathway kll01100
